One subsystem of Path2Models BMID000000142306, a genome-scale metabolic model of Sinorhizobium meliloti (strain SM11): 1 reaction and 1 gene.
The model assigns no subsystems; reactions are grouped by the KEGG pathway of their KEGG reaction, so a group may be only a fragment of its pathway. Arrows are two-way because the pipeline did not curate directions.

1. FMNH2:NAD+ oxidoreductase, EC 1.5.1.-, 1.5.1.29, 1.5.1.39, 1.5.1.41, 1.5.1.42
   2 H(+) + NADH(2-) + flavin mononucleotide ⇌ FMNH2 + NAD(+)  (intracellular)
   Genes: SM11_pD0139
   KEGG R05705

Subsystem: Biosynthesis of type II polyketide products